Primary bile acid biosynthesis in Lacticaseibacillus casei 32G
Subsystem of Lactobacillus casei 32G (Tjmoutinho/Lactobacillus), a genome-scale metabolic model of Lacticaseibacillus casei 32G. It holds 6 reactions and 3 genes.
The model file names no subsystems; reactions are grouped by the subsystem or pathway that their identifiers have in BiGG, VMH, KEGG or MetaCyc, so a group may be only a fragment of its pathway.

1. chenodeoxycholoyltaurine amidohydrolase (rxn02796_c), EC 3.5.1.24, 3.5.1.74
   H2O + Taurochenodeoxycholate ⇌ Taurine + Chenodiol  (cytosol)
   Genes: 1051652_._3_._peg_._1231 or 1051652_._3_._peg_._531

2. Taurocholate amidohydrolase (rxn02015_c), EC 3.5.1.24
   H2O + Taurocholate ⇌ Taurine + Cholate  (cytosol)
   Genes: 1051652_._3_._peg_._1231 or 1051652_._3_._peg_._531

3. Glycocholate amidohydrolase (rxn04068_c), EC 3.5.1.24
   H2O + Glycocholate ⇌ Glycine + Cholate  (cytosol)
   Genes: 1051652_._3_._peg_._1231 or 1051652_._3_._peg_._531

4. Glycochenodeoxycholate amidohydrolase (rxn02795_c), EC 3.5.1.24
   H2O + Glycochenodeoxycholate ⇌ Glycine + Chenodiol  (cytosol)
   Genes: 1051652_._3_._peg_._1231 or 1051652_._3_._peg_._531

5. 3alpha,7alpha,12alpha-trihydroxy-5beta-cholanoyl-CoA:propanoyl-CoA C-acyltransferase (rxn02639_c), EC 2.3.1.176
   Propionyl-CoA + Choloyl-CoA ⇌ CoA + 3alpha,7alpha,12alpha-Trihydroxy-5beta-24-oxocholestanoyl-CoA  (cytosol)
   Genes: 1051652_._3_._peg_._3163

6. Propanoyl-CoA:acetyl-CoA C-acyltransferase (rxn14138_c), EC 2.3.1.176
   Propionyl-CoA + Chenodeoxycholoyl-CoA ⇌ CoA + 3alpha,7alpha-Dihydroxy-5beta-24-oxocholestanoyl-CoA  (cytosol)
   Genes: 1051652_._3_._peg_._3163

Genes: 1051652_._3_._peg_._1231, 1051652_._3_._peg_._531, 1051652_._3_._peg_._3163